Inositol phosphate metabolism in Streptococcus pneumoniae ATCC 700669
Subsystem of AGORA2 Streptococcus pneumoniae ATCC 700669, a genome-scale metabolic model of Streptococcus pneumoniae ATCC 700669, version 2.01. It holds 3 reactions and 1 gene.

- H2O + 1D-myo-inositol 1-phosphate(2-) → myo-inositol + phosphate in the cytosol. Myo-Inositol 1-Phosphatase (EC 3.1.3.25), encoded by SPN23F_RS06910.
- H2O + 1D-myo-inositol 3-phosphate(2-) → myo-inositol + phosphate in the cytosol. Myo-Inositol 3-Phosphatase (EC 3.1.3.25), encoded by SPN23F_RS06910.
- H2O + 1D-myo-inositol 4-phosphate(2-) → myo-inositol + phosphate in the cytosol. Myo-Inositol 4-Phosphatase (EC 3.1.3.25), encoded by SPN23F_RS06910.